Valine, leucine and isoleucine biosynthesis in Pseudomonas aeruginosa PAO1
Subsystem of Pseudomonas_aeruginosa_PAO1_SEED_model (yw595/SEED), a genome-scale metabolic model of Pseudomonas aeruginosa PAO1. It holds 4 reactions and 3 genes.
The model file names no subsystems; reactions are grouped by the subsystem or pathway that their identifiers have in BiGG, VMH, KEGG or MetaCyc, so a group may be only a fragment of its pathway.

1. 2-aceto-2-hydroxybutanoate synthase (rxn08043), EC 4.1.3.18
   Pyruvate + H+ + 2-Oxobutyrate => CO2 + 2-Aceto-2-hydroxybutanoate  (cytosol)
   Genes: PA4695,PA4696

2. 3-Isopropylmalate hydro-lyase (rxn02811), EC 4.2.1.33
   3-Isopropylmalate <=> H2O + 2-Isopropylmaleate  (cytosol)
   Genes: PA3120,PA3121

3. 2-Isopropylmalate hydro-lyase (rxn02789), EC 4.2.1.33
   2-Isopropylmalate <=> H2O + 2-Isopropylmaleate  (cytosol)
   Genes: PA3120,PA3121

4. 3-Carboxy-3-hydroxy-4-methylpentanoate 3-methyl-2-oxobutanoate-lyase (rxn00902), EC 4.1.3.12
   H2O + Acetyl-CoA + 3-Methyl-2-oxobutanoate => CoA + H+ + 2-Isopropylmalate  (cytosol)
   Genes: PA3792,PA1217